Vitamin B6 metabolism in an organism or community that the file does not name
Subsystem of modelColonErrors (franciscozorrilla/Chalmers-iGEM2018), a genome-scale metabolic model of an organism or community that the file does not name. It holds 11 reactions.

- H2O + pyridoxal-phosphate => Pi + pyridoxal in the cytosol. HMR_4064 (EC 3.1.3.74), no gene assigned.
- ATP + pyridoxal => ADP + pyridoxal-phosphate in the cytosol. HMR_4065 (EC 2.7.1.35), no gene assigned.
- H2O2 + pyridoxal <=> O2 + pyridoxine in the cytosol. HMR_4071 (EC 1.1.3.12, 1.4.3.5), no gene assigned.
- ATP + pyridoxine => ADP + pyridoxine-phosphate in the cytosol. HMR_4066 (EC 2.7.1.35), no gene assigned.
- O2 + pyridoxine-phosphate => H2O2 + pyridoxal-phosphate in the cytosol. HMR_4067 (EC 1.4.3.5), no gene assigned.
- H2O + pyridoxine-phosphate => Pi + pyridoxine in the cytosol. HMR_8725 (EC 3.1.3.74), no gene assigned.
- H2O + O2 + pyridoxal => 4-pyridoxate + H2O2 in the cytosol. HMR_8102 (EC 1.2.3.1), no gene assigned.
- ATP + pyridoxamine => ADP + pyridoxamine-phosphate in the cytosol. HMR_4068 (EC 2.7.1.35), no gene assigned.
- H2O + O2 + pyridoxamine-phosphate => H2O2 + NH3 + pyridoxal-phosphate in the cytosol. HMR_4069 (EC 1.4.3.5), no gene assigned.
- H2O + pyridoxamine-phosphate => Pi + pyridoxamine in the cytosol. HMR_8724 (EC 3.1.3.74), no gene assigned.
- H2O + O2 + pyridoxamine => H2O2 + NH3 + pyridoxal in the cytosol. HMR_4070 (EC 1.4.3.5), no gene assigned.